Phenylalanine, tyrosine and tryptophan biosynthesis - Peptoniphilus sp. GNH
KEGG pathway amei00400
Organism: Peptoniphilus sp. GNH (Prokaryotes > Bacteria > other Bacillota > Peptoniphilus)
The steps and any description are KEGG's general ones. This genome's genes are matched to them by orthology.
Class: Metabolism > Amino acid metabolism

## Reactions
- Phenylpyruvate <=> L-Phenylalanine. L-Phenylalanine + 2-Oxoglutarate <=> Phenylpyruvate + L-Glutamate (R00694, EC 2.6.1.1). Catalysed by aspartate aminotransferase: LV469_06885.
- 3-(4-Hydroxyphenyl)pyruvate <=> L-Tyrosine. L-Tyrosine + 2-Oxoglutarate <=> 3-(4-Hydroxyphenyl)pyruvate + L-Glutamate (R00734, EC 2.6.1.1). Catalysed by aspartate aminotransferase: LV469_06885.
